One subsystem of LF82 (PaulineGHG/aucomana), a genome-scale metabolic model of an organism or community that the file does not name: 6 reactions and 6 genes.

1. RXN-20789
   UDP-N-acetyl-α-D-glucosamine + a (3R)-3-hydroxydecanoyl-[acp] => UDP-3-O-[(3R)-3-hydroxydecanoyl]-N-acetyl-α-D-glucosamine + a soluble [acyl-carrier protein]  (cytosol)
   Genes: (LF82_1224) or (LF82_1227)

2. RXN-20788
   UDP-3-O-[(3R)-3-hydroxydecanoyl]-N-acetyl-α-D-glucosamine + H2O => UDP-3-O-(3-hydroxydecanoyl)-α-D-glucosamine + acetate  (cytosol)
   Genes: LF82_1226

3. UDP-3-O-[3-hydroxymyristoyl] glucosamine N-acyltransferase
   a (3R)-3-hydroxydodecanoyl-[acp] + UDP-3-O-(3-hydroxydecanoyl)-α-D-glucosamine => UDP-2-N-[(3R)-3-hydroxydodecanoyl]-3-O-[(3R)-3-hydroxydecanoyl]-α-D-glucosamine + a soluble [acyl-carrier protein] + H+  (cytosol)
   Genes: LF82_1227

4. Lipid-A-disaccharide synthase
   UDP-2-N-[(3R)-3-hydroxydodecanoyl]-3-O-[(3R)-3-hydroxydecanoyl]-α-D-glucosamine + lipid X (P. putida) => lipid A disaccharide (P. putida) + UDP + H+  (cytosol)
   Genes: LF82_1225

5. Tetraacyldisaccharide 4'-kinase
   lipid A disaccharide (P. putida) + ATP => lipid IVA (P. putida) + ADP + H+  (cytosol)
   Genes: LF82_1229

6. UDP-2,3-diacylglucosamine hydrolase
   UDP-2-N-[(3R)-3-hydroxydodecanoyl]-3-O-[(3R)-3-hydroxydecanoyl]-α-D-glucosamine + H2O => UMP + lipid X (P. putida) + 2 H+  (cytosol)
   Genes: LF82_1228

Genes: LF82_1229, LF82_1225, LF82_1228, LF82_1227, LF82_1226, LF82_1224

Subsystem: lipid IVA biosynthesis (P. putida)